Superoxide Radicals Degradation (SMP0666861)

Organism: Pseudomonas aeruginosa
Category: Metabolite Pathway / Metabolic
Propagated by homology from SMP0002066

Summary:
In gram-negative bacteria, cytoplasmic and periplasmic isozymes of superoxide dismutase (SOD) is their defense system against superoxide anion (O2-). In E.coli, there are several SOD isozymes which are manganese-cofactored (MnSOD), iron-cofactored (FeSOD) and copper, zinc-cofactored (CuZnSOD) in perplasm, and they can be generated by autooxidation of dihydromenaquinone in the cytoplasmic membrane. In E.coli, MnSOD and FeSOD have similar structure and kinetic, but CuZnSOD is monomeric. FeSOD is the only SOD in E.coli under anaerobic conditions. MnSOD is induced by environmental stress condition as well as aerobic growth. CuZnSOD is induced in stationary phase. SOD will catalyze the superoxide anion to form oxygen and H2O2. With increasing concentration of H2O2, catalase such as cryptic adenine deaminase is induced in E.coli to degrade H2O2 into water and oxygen.